One subsystem of 1538295.0 (lanl/friendlyNets), a genome-scale metabolic model of Aquabacterium sp. NJ1: 9 reactions and 6 genes.
The model file names no subsystems; reactions are grouped by the subsystem or pathway that their identifiers have in BiGG, VMH, KEGG or MetaCyc, so a group may be only a fragment of its pathway.

- D-Ribulose5-phosphate -> Formate + 3-4-dihydroxy-2-butanone4-phosphate + H+ in the cytosol. D-ribulose 5-phosphate formate-lyase (L-3,4-dihydroxybutan-2-one 4-phosphate-forming) (EC 4.1.99.12), encoded by KGM41766.1 or KGM41969.1.
- 4--1-D-Ribitylamino-5-aminouracil + 3-4-dihydroxy-2-butanone4-phosphate -> 6-7-Dimethyl-8--1-D-ribityllumazine + 2 H2O + Phosphate + H+ in the cytosol. 5-amino-6-(D-ribitylamino)uracil butanedionetransferase (EC 2.5.1.78), encoded by KGM39820.1.
- H+ + 2 6-7-Dimethyl-8--1-D-ribityllumazine -> Riboflavin + 4--1-D-Ribitylamino-5-aminouracil in the cytosol. 6,7-Dimethyl-8-(1-D-ribityl)lumazine:6,7-dimethyl-8-(1-D-ribityl)lumazine 2,3-butanediyltransferase (EC 2.5.1.9), encoded by KGM39207.1.
- Riboflavin + ATP -> FMN + ADP + H+ in the cytosol. ATP:riboflavin 5'-phosphotransferase (EC 2.7.1.26), encoded by KGM41173.1.
- ATP + FMN -> PPi + FAD in the cytosol. ATP:FMN adenylyltransferase (EC 2.7.7.2), encoded by KGM41173.1.
- 3 H2O + GTP -> 2,5-Diamino-6-(5'-phosphoribosylamino)-4-pyrimidineone + PPi + Formate + 3 H+ in the cytosol. GTP 7,8-8,9-dihydrolase (diphosphate-forming) (EC 3.5.4.25), encoded by KGM41766.1 or KGM41969.1.
- H2O + H+ + 2,5-Diamino-6-(5'-phosphoribosylamino)-4-pyrimidineone -> 5-Amino-6--5-phosphoribosylaminouracil + NH3 in the cytosol. 2,5-Diamino-6-hydroxy-4-(5-phosphoribosylamino)-pyrimidine 2-aminohydrolase (EC 3.5.4.26), encoded by KGM41970.1.
- 5-Amino-6--5-phosphoribitylaminouracil + NADP <-> NADPH + H+ + 5-Amino-6--5-phosphoribosylaminouracil in the cytosol. 5-amino-6-(5-phosphoribitylamino)uracil:NADP+ 1'-oxidoreductase (EC 1.1.1.193), encoded by KGM41970.1.
- 2,5-diamino-6-ribitylamino-4(3H)-pyrimidinone 5'-phosphate + H2O + H+ -> NH3 + 5-Amino-6--5-phosphoribitylaminouracil in the cytosol. 2,5-diamino-6-ribitylamino-4(3H)-pyrimidinone 5'-phosphate deaminase (EC 3.5.4.-), encoded by KGM41970.1.

Subsystem: Riboflavin metabolism